A KEGG organism pathway
Organism: Anaeromyxobacter dehalogenans 2CP-C (Prokaryotes > Bacteria > Myxococcota > Anaeromyxobacter)
The steps and any description are KEGG's general ones. This genome's genes are matched to them by orthology.

[Reaction sequence 1]
1) D-Glucose 1-phosphate => dTDP-glucose. dTTP + D-Glucose 1-phosphate <=> Diphosphate + dTDP-glucose (R02328, EC 2.7.7.24). Catalysed by glucose-1-phosphate thymidylyltransferase: Adeh_4290.
2) dTDP-glucose => dTDP-4-oxo-6-deoxy-D-glucose. dTDP-glucose <=> dTDP-4-oxo-6-deoxy-D-glucose + H2O (R06513, EC 4.2.1.46). Catalysed by dTDP-glucose 4,6-dehydratase: Adeh_1955, Adeh_4288.
3) dTDP-4-oxo-6-deoxy-D-glucose <=> dTDP-4-dehydro-beta-L-rhamnose (R06514, EC 5.1.3.13). Catalysed by dTDP-4-dehydrorhamnose 3,5-epimerase: Adeh_4289.
4) dTDP-4-dehydro-beta-L-rhamnose => dTDP-L-rhamnose. dTDP-L-rhamnose + NADP+ <=> dTDP-4-dehydro-beta-L-rhamnose + NADPH + H+ (R02777, EC 1.1.1.133). Catalysed by dTDP-4-dehydrorhamnose reductase: Adeh_4291.

[Further reactions]
* dTDP-6-deoxy-beta-L-talose <=> dTDP-L-rhamnose (R10279, EC 5.1.3.25). Catalysed by dTDP-L-rhamnose 4-epimerase: Adeh_1060.

[Compounds on the reference map, across all species]
D-Glucose 1-phosphate; dTDP-4-dehydro-beta-L-rhamnose; dTDP-glucose; dTDP-6-deoxy-beta-L-talose; dTDP-L-rhamnose; dTDP-4-amino-4,6-dideoxy-D-glucose; dTDP-D-glucuronate; dTDP-3,4-dioxo-2,6-dideoxy-D-glucose; dTDP-D-fucose; dTDP-4-dimethylamino-4,6-dideoxy-5-C-methyl-D-allose; dTDP-4-oxo-5-C-methyl-L-rhamnose; dTDP-4-amino-4,6-dideoxy-5-C-methyl-D-allose; dTDP-4-oxo-6-deoxy-D-glucose; dTDP-3-oxo-6-deoxy-D-glucose; dTDP-3-oxo-4,6-dideoxy-D-glucose; dTDP-3-amino-3,4,6-trideoxy-D-glucose; dTDP-D-desosamine; dTDP-6-deoxy-D-allose; dTDP-3-methyl-4-oxo-2,6-dideoxy-L-allose; dTDP-L-mycarose; Maltol; dTDP-L-megosamine; dTDP-L-olivose; dTDP-L-oleandrose; dTDP-4-oxo-2,6-dideoxy-D-glucose; dTDP-3-amino-3,6-dideoxy-D-glucose; dTDP-4-oxo-6-deoxy-D-allose; dTDP-4-oxo-2,6-dideoxy-L-mannose; dTDP-4-oxo-2,6-dideoxy-D-allose; dTDP-D-mycaminose; dTDP-3-amino-2,3,6-trideoxy-4-keto-D-glucose; dTDP-5-dimethyl-L-lyxose; dTDP-3-oxo-2,6-dideoxy-D-glucose; dTDP-2,6-dideoxy-D-kanosamine; dTDP-D-angolosamine; dTDP-4-oxo-2,3,6-trideoxy-D-glucose; dTDP-4-amino-2,3,4,6-tetradeoxy-D-glucose; dTDP-D-forosamine; dTDP-3-methyl-4-oxo-2,6-dideoxy-D-glucose; dTDP-3-amino-3,6-dideoxy-alpha-D-galactopyranose; dTDP-3-dimethylamino-3,6-dideoxy-alpha-D-galactopyranose; dTDP-3-dehydro-6-deoxy-alpha-D-galactopyranose; dTDP-3-acetamido-3,6-dideoxy-alpha-D-galactopyranose; dTDP-alpha-D-fucofuranose; dTDP-3-O-methyl-4-oxo-2,6-dideoxy-L-mannose; dTDP-3-N,N-dimethylamino-2,3,6-trideoxy-4-keto-D-glucose; dTDP-3-N,N-dimethylamino-4-oxo-2,3,6-trideoxy-L-allose; dTDP-4-hydroxyamino-4,6-dideoxy-alpha-D-glucose; dTDP-4-deoxy-4-thio-alpha-D-digitoxose; dTDP-3-O-methyl-beta-L-rhamnose; dTDP-4-oxo-alpha-D-xylose; dTDP-4-oxo-2-deoxy-alpha-D-pentos-2-ene; dTDP-4-oxo-2-deoxy-beta-L-xylose; dTDP-4-amino-2,4-dideoxy-beta-L-xylose; dTDP-4-methylamino-2,4-dideoxy-beta-L-xylose; dTDP-4-ethylamino-3-O-methyl-2,4-dideoxy-L-threo-pentopyranose; dTDP-3-methyl-4-oxo-alpha-D-ribopyranose; dTDP-madurosamine

Name of this pathway: Polyketide sugar unit biosynthesis - Anaeromyxobacter dehalogenans 2CP-C
KEGG pathway ade00523
Class: Metabolism > Metabolism of terpenoids and polyketides

[Modules complete in this genome]
* dTDP-L-Rha biosynthesis, Glc-1P => dTDP-L-Rha (M00793)

[Related pathways]
* Novobiocin biosynthesis; Amino sugar and nucleotide sugar metabolism; Streptomycin biosynthesis
